AGORA2 Salmonella enterica subsp enterica serovar Typhimurium str STm8: Selenoamino acid metabolism
Organism: Salmonella enterica subsp enterica serovar Typhimurium str STm8
3 reactions and 4 genes.

- Water + Se-Adenosylselenohomocysteine -> Adenosine + Selenohomocysteine in the cytosol. Se-Adenosylselenohomocysteine Hydrolase (EC 3.3.1.1), encoded by WP_001007166.1.
- ATP + Water + Selenide -> AMP + hydrogenphosphate + Selenophosphate in the cytosol. Selenophosphate Synthase (EC 2.7.9.3), encoded by B576_RS50085 or WP_000434523.1.
- Selenophosphate + L-Seryl-tRNA(Sec) -> proton + hydrogenphosphate + L-Selenocysteinyl-tRNA(Sec) in the cytosol. selenocysteine synthase (EC 2.9.1.1), encoded by WP_000933996.1.

Genes: WP_001007166.1, WP_000933996.1, B576_RS50085, WP_000434523.1